A KEGG organism pathway
Organism: Arthrobacter sp. U41 (Prokaryotes > Bacteria > Actinomycetota > Arthrobacter)
Genes are placed on KEGG's reference pathway by orthology. The organism may not use every step.

[Reactions]
* L-Glutamate => L-Glutamyl 5-phosphate. ATP + L-Glutamate <=> ADP + L-Glutamyl 5-phosphate (R00239, EC 2.7.2.11). Catalysed by glutamate 5-kinase: ASPU41_17650.
* L-Glutamyl 5-phosphate => L-Glutamate 5-semialdehyde. L-Glutamate 5-semialdehyde + Orthophosphate + NADP+ <=> L-Glutamyl 5-phosphate + NADPH + H+ (R03313, EC 1.2.1.41). Catalysed by glutamate-5-semialdehyde dehydrogenase: ASPU41_17645.

This pathway is Carbapenem biosynthesis - Arthrobacter sp. U41.
KEGG pathway aru00332
Class: Metabolism > Biosynthesis of other secondary metabolites
